Pathway: Biosynthesis of secondary metabolites - Calycomorphotria hydatis (part 1 of 2)
KEGG pathway chya01110
Organism: Calycomorphotria hydatis (Prokaryotes > Bacteria > Planctomycetota > Calycomorphotria)
Projected from a reference pathway through KEGG orthologs, so not all of it need apply to this organism.
Class: Pathway map

## Valine/isoleucine biosynthesis, pyruvate => valine / 2-oxobutanoate => isoleucine (module M00019, complete in this genome)
1) Pyruvate <=> (S)-2-Acetolactate. (S)-2-Acetolactate + CO2 <=> 2 Pyruvate (R00226, EC 2.2.1.6). Catalysed by acetolactate synthase I/II/III large subunit: ilvB (V22_28270); acetolactate synthase I/III small subunit: ilvH (V22_02350).
2) (S)-2-Acetolactate <=> 3-Hydroxy-3-methyl-2-oxobutanoic acid (R05071, EC 1.1.1.86). Catalysed by ketol-acid reductoisomerase: ilvC (V22_02330).
3) 3-Hydroxy-3-methyl-2-oxobutanoic acid <=> (R)-2,3-Dihydroxy-3-methylbutanoate. (R)-2,3-Dihydroxy-3-methylbutanoate + NADP+ <=> 3-Hydroxy-3-methyl-2-oxobutanoic acid + NADPH + H+ (R04440, EC 1.1.1.86). Catalysed by ketol-acid reductoisomerase: ilvC.
* Alternative to steps 2-3: (S)-2-Acetolactate => (R)-2,3-Dihydroxy-3-methylbutanoate. (R)-2,3-Dihydroxy-3-methylbutanoate + NADP+ <=> (S)-2-Acetolactate + NADPH + H+ (R04439, EC 1.1.1.86). Catalysed by ketol-acid reductoisomerase: ilvC.
4) (R)-2,3-Dihydroxy-3-methylbutanoate <=> 3-Methyl-2-oxobutanoic acid. (R)-2,3-Dihydroxy-3-methylbutanoate <=> 3-Methyl-2-oxobutanoic acid + H2O (R04441, EC 4.2.1.9). Catalysed by dihydroxy-acid dehydratase: ilvD_1 (V22_00170), ilvD_2 (V22_01890).
5) 3-Methyl-2-oxobutanoic acid <=> L-Valine. L-Valine + 2-Oxoglutarate <=> 3-Methyl-2-oxobutanoic acid + L-Glutamate (R01214, EC 2.6.1.42). Catalysed by branched-chain amino acid aminotransferase: ilvE_1 (V22_16460), ilvE_2 (V22_27900).
6) New starting compound: 2-Oxobutanoate <=> (S)-2-Aceto-2-hydroxybutanoate. Pyruvate + 2-Oxobutanoate <=> (S)-2-Aceto-2-hydroxybutanoate + CO2 (R08648, EC 2.2.1.6). Catalysed by acetolactate synthase I/II/III large subunit: ilvB; acetolactate synthase I/III small subunit: ilvH.
7) (S)-2-Aceto-2-hydroxybutanoate <=> (R)-3-Hydroxy-3-methyl-2-oxopentanoate (R05069, EC 1.1.1.86). Catalysed by ketol-acid reductoisomerase: ilvC.
8) (R)-3-Hydroxy-3-methyl-2-oxopentanoate <=> (R)-2,3-Dihydroxy-3-methylpentanoate. (R)-2,3-Dihydroxy-3-methylpentanoate + NADP+ <=> (R)-3-Hydroxy-3-methyl-2-oxopentanoate + NADPH + H+ (R05068, EC 1.1.1.86). Catalysed by ketol-acid reductoisomerase: ilvC.
9) (R)-2,3-Dihydroxy-3-methylpentanoate <=> (S)-3-Methyl-2-oxopentanoic acid. (R)-2,3-Dihydroxy-3-methylpentanoate <=> (S)-3-Methyl-2-oxopentanoic acid + H2O (R05070, EC 4.2.1.9). Catalysed by dihydroxy-acid dehydratase: ilvD_1, ilvD_2.
10) (S)-3-Methyl-2-oxopentanoic acid <=> L-Isoleucine. L-Isoleucine + 2-Oxoglutarate <=> (S)-3-Methyl-2-oxopentanoic acid + L-Glutamate (R02199, EC 2.6.1.42). Catalysed by branched-chain amino acid aminotransferase: ilvE_1, ilvE_2.

## Lysine biosynthesis, DAP aminotransferase pathway, aspartate => lysine (module M00527, complete in this genome)
1) L-Aspartate <=> 4-Phospho-L-aspartate. ATP + L-Aspartate <=> ADP + 4-Phospho-L-aspartate (R00480, EC 2.7.2.4). Catalysed by aspartate kinase: lysC (V22_25410).
2) 4-Phospho-L-aspartate <=> L-Aspartate 4-semialdehyde. L-Aspartate 4-semialdehyde + Orthophosphate + NADP+ <=> 4-Phospho-L-aspartate + NADPH + H+ (R02291, EC 1.2.1.11). Catalysed by aspartate-semialdehyde dehydrogenase: asd (V22_22250).
3) L-Aspartate 4-semialdehyde <=> (2S,4S)-4-Hydroxy-2,3,4,5-tetrahydrodipicolinate. L-Aspartate 4-semialdehyde + Pyruvate <=> (2S,4S)-4-Hydroxy-2,3,4,5-tetrahydrodipicolinate + H2O (R10147, EC 4.3.3.7). Catalysed by 4-hydroxy-tetrahydrodipicolinate synthase: dapA (V22_16480), yagE_1 (V22_24000), yagE_3 (V22_39740).
4) (2S,4S)-4-Hydroxy-2,3,4,5-tetrahydrodipicolinate <=> 2,3,4,5-Tetrahydrodipicolinate. 2,3,4,5-Tetrahydrodipicolinate + NAD+ + H2O <=> (2S,4S)-4-Hydroxy-2,3,4,5-tetrahydrodipicolinate + NADH + H+ (R04198, EC 1.17.1.8). Catalysed by 4-hydroxy-tetrahydrodipicolinate reductase: dapB (V22_33040). Alternatively: 2,3,4,5-Tetrahydrodipicolinate + NADP+ + H2O <=> (2S,4S)-4-Hydroxy-2,3,4,5-tetrahydrodipicolinate + NADPH + H+ (R04199, EC 1.17.1.8). Catalysed by 4-hydroxy-tetrahydrodipicolinate reductase: dapB.
5) 2,3,4,5-Tetrahydrodipicolinate <=> LL-2,6-Diaminoheptanedioate. LL-2,6-Diaminoheptanedioate + 2-Oxoglutarate <=> 2,3,4,5-Tetrahydrodipicolinate + L-Glutamate + H2O (R07613, EC 2.6.1.83). Catalysed by LL-diaminopimelate aminotransferase: dapL (V22_30210).
6) LL-2,6-Diaminoheptanedioate <=> meso-2,6-Diaminoheptanedioate (R02735, EC 5.1.1.7). Catalysed by diaminopimelate epimerase: dapF (V22_37350).
7) meso-2,6-Diaminoheptanedioate <=> L-Lysine. meso-2,6-Diaminoheptanedioate <=> L-Lysine + CO2 (R00451, EC 4.1.1.20). Catalysed by diaminopimelate decarboxylase: lysA (V22_22290).

## Tryptophan biosynthesis, chorismate => tryptophan (module M00023, complete in this genome)
1) Chorismate <=> Anthranilate. Chorismate + Ammonia <=> Anthranilate + Pyruvate + H2O (R00985, EC 4.1.3.27). Catalysed by anthranilate synthase component I: trpE (V22_23380); anthranilate synthase component II: pabA (V22_34790). Alternatively: Chorismate + L-Glutamine <=> Anthranilate + Pyruvate + L-Glutamate (R00986, EC 4.1.3.27). Catalysed by anthranilate synthase component I: trpE; anthranilate synthase component II: pabA.
2) Anthranilate <=> N-(5-Phospho-D-ribosyl)anthranilate. N-(5-Phospho-D-ribosyl)anthranilate + Diphosphate <=> Anthranilate + 5-Phospho-alpha-D-ribose 1-diphosphate (R01073, EC 2.4.2.18). Catalysed by anthranilate phosphoribosyltransferase: trpD (V22_17270).
3) N-(5-Phospho-D-ribosyl)anthranilate <=> 1-(2-Carboxyphenylamino)-1-deoxy-D-ribulose 5-phosphate (R03509, EC 5.3.1.24). Catalysed by phosphoribosylanthranilate isomerase: trpF (V22_40860).
4) 1-(2-Carboxyphenylamino)-1-deoxy-D-ribulose 5-phosphate <=> Indoleglycerol phosphate. 1-(2-Carboxyphenylamino)-1-deoxy-D-ribulose 5-phosphate <=> Indoleglycerol phosphate + CO2 + H2O (R03508, EC 4.1.1.48). Catalysed by indole-3-glycerol phosphate synthase: trpC (V22_37930).
5) Indoleglycerol phosphate <=> L-Tryptophan. L-Serine + Indoleglycerol phosphate <=> L-Tryptophan + D-Glyceraldehyde 3-phosphate + H2O (R02722, EC 4.2.1.20). Catalysed by tryptophan synthase alpha chain: trpA (V22_30540); tryptophan synthase beta chain: trpB (V22_30530).

## Lycopene biosynthesis, geranylgeranyl-PP => lycopene (module M00097, complete in this genome)
1) Geranylgeranyl diphosphate <=> Prephytoene diphosphate. 2 Geranylgeranyl diphosphate <=> Diphosphate + Prephytoene diphosphate (R02065, EC 2.5.1.32). Catalysed by 15-cis-phytoene synthase: crtB_1 (V22_34170).
2) Prephytoene diphosphate <=> 15-cis-Phytoene. Prephytoene diphosphate <=> Diphosphate + 15-cis-Phytoene (R04218, EC 2.5.1.32). Catalysed by 15-cis-phytoene synthase: crtB_1.
3) 15-cis-Phytoene <=> 15,9'-dicis-Phytofluene. Reaction R09653. No gene is listed for this step.
4) 15,9'-dicis-Phytofluene <=> 9,15,9'-tricis-zeta-Carotene. Reaction R09654. No gene is listed for this step.
5) 9,15,9'-tricis-zeta-Carotene <=> 9,9'-dicis-zeta-Carotene. Reaction R09655. No gene is listed for this step.
6) 9,9'-dicis-zeta-Carotene <=> 7,9,9'-tricis-Neurosporene. Reaction R09656. No gene is listed for this step.
7) 7,9,9'-tricis-Neurosporene <=> 7,9,7',9'-tetracis-Lycopene. Reaction R09658. No gene is listed for this step.
8) 7,9,7',9'-tetracis-Lycopene <=> Lycopene. Reaction R07512. No gene is listed for this step.
9) From the product of step 2: 15-cis-Phytoene <=> all-trans-Phytofluene. 15-cis-Phytoene + Acceptor <=> all-trans-Phytofluene + Reduced acceptor (R09692, EC 1.3.99.28, 1.3.99.29, 1.3.99.31). Catalysed by phytoene desaturase: carC (V22_09330).
10) all-trans-Phytofluene <=> all-trans-zeta-Carotene. all-trans-Phytofluene + Acceptor <=> all-trans-zeta-Carotene + Reduced acceptor (R04787, EC 1.3.99.28, 1.3.99.29, 1.3.99.31). Catalysed by phytoene desaturase: carC.
11) all-trans-zeta-Carotene <=> all-trans-Neurosporene. all-trans-zeta-Carotene + Reduced acceptor + Oxygen <=> all-trans-Neurosporene + 2 H2O + Acceptor (R04798, EC 1.3.99.26, 1.3.99.28, 1.3.99.31). Catalysed by phytoene desaturase: carC.
12) all-trans-Neurosporene <=> Lycopene. all-trans-Neurosporene + Reduced acceptor + Oxygen <=> Lycopene + Acceptor + 2 H2O (R04800, EC 1.3.99.26, 1.3.99.31). Catalysed by phytoene desaturase: carC.

## Ornithine-ammonia cycle (module M00978, complete in this genome)
1) Ammonia <=> L-Glutamine. ATP + L-Glutamate + Ammonia <=> ADP + Orthophosphate + L-Glutamine (R00253, EC 6.3.1.2). Catalysed by glutamine synthetase: glnII (V22_05360), glnA_1 (V22_11160), glnA_2 (V22_33490).
2) L-Glutamine <=> Carbamoyl phosphate. 2 ATP + L-Glutamine + HCO3- + H2O <=> 2 ADP + Orthophosphate + L-Glutamate + Carbamoyl phosphate (R00575, EC 6.3.5.5). Catalysed by carbamoyl-phosphate synthase large subunit: carB_1 (V22_07260); carbamoyl-phosphate synthase small subunit: carA (V22_34850).
3) Carbamoyl phosphate <=> L-Citrulline. Carbamoyl phosphate + L-Ornithine <=> Orthophosphate + L-Citrulline (R01398, EC 2.1.3.3). Catalysed by ornithine carbamoyltransferase: argF (V22_17730).
4) L-Citrulline <=> N-(L-Arginino)succinate. ATP + L-Citrulline + L-Aspartate <=> AMP + Diphosphate + N-(L-Arginino)succinate (R01954, EC 6.3.4.5). Catalysed by argininosuccinate synthase: argG (V22_33010).
5) N-(L-Arginino)succinate <=> L-Arginine. N-(L-Arginino)succinate <=> Fumarate + L-Arginine (R01086, EC 4.3.2.1). Catalysed by argininosuccinate lyase: V22_07440.
6) L-Arginine <=> CO2 + Ammonia. L-Arginine + 2 H2O <=> L-Ornithine + CO2 + 2 Ammonia (R13308, EC 3.5.3.27). Catalysed by arginine dihydrolase: V22_19060.

## Pantothenate biosynthesis, valine/L-aspartate => pantothenate (module M00119, complete in this genome)
1) L-Valine <=> 3-Methyl-2-oxobutanoic acid. Reaction R01214 (ilvE_1, ilvE_2), as in step 5 of module M00019.
2) 3-Methyl-2-oxobutanoic acid <=> 2-Dehydropantoate. 5,10-Methylenetetrahydrofolate + 3-Methyl-2-oxobutanoic acid + H2O <=> Tetrahydrofolate + 2-Dehydropantoate (R01226, EC 2.1.2.11). Catalysed by 3-methyl-2-oxobutanoate hydroxymethyltransferase: panB (V22_22140).
3) 2-Dehydropantoate <=> (R)-Pantoate. (R)-Pantoate + NADP+ <=> 2-Dehydropantoate + NADPH + H+ (R02472, EC 1.1.1.169). Catalysed by 2-dehydropantoate 2-reductase: V22_25300.
4) New starting compound: L-Aspartate <=> beta-Alanine. L-Aspartate <=> beta-Alanine + CO2 (R00489, EC 4.1.1.11, 4.1.1.15). Catalysed by aspartate 1-decarboxylase: panD (V22_28250); glutamate decarboxylase: gadB (V22_15430).
5) (R)-Pantoate + beta-Alanine <=> Pantothenate. ATP + (R)-Pantoate + beta-Alanine <=> AMP + Diphosphate + Pantothenate (R02473, EC 6.3.2.1). Catalysed by pantoate--beta-alanine ligase: panC (V22_36790).

## Leucine biosynthesis, 2-oxoisovalerate => 2-oxoisocaproate (module M00432, complete in this genome)
1) 3-Methyl-2-oxobutanoic acid + Acetyl-CoA <=> alpha-Isopropylmalate. alpha-Isopropylmalate + CoA <=> Acetyl-CoA + 3-Methyl-2-oxobutanoic acid + H2O (R01213, EC 2.3.3.13). Catalysed by 2-isopropylmalate synthase: leuA_1 (V22_14430), leuA_2 (V22_32260).
2) alpha-Isopropylmalate <=> (2R,3S)-3-Isopropylmalate. alpha-Isopropylmalate <=> 2-Isopropylmaleate + H2O (R03968, EC 4.2.1.33). Catalysed by 3-isopropylmalate/(R)-2-methylmalate dehydratase large subunit: leuC (V22_11780); 3-isopropylmalate/(R)-2-methylmalate dehydratase small subunit: leuD (V22_11790). Then: (2R,3S)-3-Isopropylmalate <=> 2-Isopropylmaleate + H2O (R04001, EC 4.2.1.33). Catalysed by 3-isopropylmalate/(R)-2-methylmalate dehydratase large subunit: leuC; 3-isopropylmalate/(R)-2-methylmalate dehydratase small subunit: leuD.
3) (2R,3S)-3-Isopropylmalate => 4-Methyl-2-oxopentanoate. (2R,3S)-3-Isopropylmalate + NAD+ <=> (2S)-2-Isopropyl-3-oxosuccinate + NADH + H+ (R04426, EC 1.1.1.85). Catalysed by 3-isopropylmalate dehydrogenase: leuB (V22_09940). Then: 4-Methyl-2-oxopentanoate + CO2 <=> (2S)-2-Isopropyl-3-oxosuccinate (R01652). Non-enzymatic.

## dTDP-L-Rha biosynthesis, Glc-1P => dTDP-L-Rha (module M00793, complete in this genome)
1) D-Glucose 1-phosphate <=> dTDP-glucose. dTTP + D-Glucose 1-phosphate <=> Diphosphate + dTDP-glucose (R02328, EC 2.7.7.24). Catalysed by glucose-1-phosphate thymidylyltransferase: rmlA (V22_40150).
2) dTDP-glucose <=> dTDP-4-oxo-6-deoxy-D-glucose. dTDP-glucose <=> dTDP-4-oxo-6-deoxy-D-glucose + H2O (R06513, EC 4.2.1.46). Catalysed by dTDP-glucose 4,6-dehydratase: rffG (V22_40130).
3) dTDP-4-oxo-6-deoxy-D-glucose <=> dTDP-4-dehydro-beta-L-rhamnose (R06514, EC 5.1.3.13). Catalysed by dTDP-4-dehydrorhamnose 3,5-epimerase: rmlC (V22_40160).
4) dTDP-4-dehydro-beta-L-rhamnose <=> dTDP-L-rhamnose. dTDP-L-rhamnose + NADP+ <=> dTDP-4-dehydro-beta-L-rhamnose + NADPH + H+ (R02777, EC 1.1.1.133). Catalysed by dTDP-4-dehydrorhamnose reductase: V22_14610, strL (V22_40170).

## Cysteine biosynthesis, serine => cysteine (module M00021, complete in this genome)
1) L-Serine <=> O-Acetyl-L-serine. L-Serine + Acetyl-CoA <=> O-Acetyl-L-serine + CoA (R00586, EC 2.3.1.30). Catalysed by serine O-acetyltransferase: cysE (V22_18050).
2) O-Acetyl-L-serine + Hydrogen sulfide <=> L-Cysteine. O-Acetyl-L-serine + Hydrogen sulfide <=> L-Cysteine + Acetate (R00897, EC 2.5.1.47). Catalysed by cysteine synthase: cysK (V22_33650).

## Histidine biosynthesis, PRPP => histidine (module M00026, partly present)
1) 5-Phospho-alpha-D-ribose 1-diphosphate <=> 1-(5-Phospho-D-ribosyl)-ATP. 1-(5-Phospho-D-ribosyl)-ATP + Diphosphate <=> ATP + 5-Phospho-alpha-D-ribose 1-diphosphate (R01071, EC 2.4.2.17). Catalysed by ATP phosphoribosyltransferase: hisG (V22_25790).
2) 1-(5-Phospho-D-ribosyl)-ATP <=> Phosphoribosyl-AMP. Reaction R04035. No gene is listed for this step.
3) Phosphoribosyl-AMP <=> 5-(5-Phospho-D-ribosylaminoformimino)-1-(5-phosphoribosyl)-imidazole-4-carboxamide. Phosphoribosyl-AMP + H2O <=> 5-(5-Phospho-D-ribosylaminoformimino)-1-(5-phosphoribosyl)-imidazole-4-carboxamide (R04037, EC 3.5.4.19). Catalysed by phosphoribosyl-AMP cyclohydrolase: V22_21240.
4) 5-(5-Phospho-D-ribosylaminoformimino)-1-(5-phosphoribosyl)-imidazole-4-carboxamide <=> N-(5'-Phospho-D-1'-ribulosylformimino)-5-amino-1-(5''-phospho-D-ribosyl)-4-imidazolecarboxamide (R04640, EC 5.3.1.16). Catalysed by phosphoribosylformimino-5-aminoimidazole carboxamide ribotide isomerase: hisA (V22_25960).
5) N-(5'-Phospho-D-1'-ribulosylformimino)-5-amino-1-(5''-phospho-D-ribosyl)-4-imidazolecarboxamide <=> D-erythro-1-(Imidazol-4-yl)glycerol 3-phosphate. N-(5'-Phospho-D-1'-ribulosylformimino)-5-amino-1-(5''-phospho-D-ribosyl)-4-imidazolecarboxamide + L-Glutamine <=> D-erythro-1-(Imidazol-4-yl)glycerol 3-phosphate + 1-(5'-Phosphoribosyl)-5-amino-4-imidazolecarboxamide + L-Glutamate (R04558, EC 4.3.2.10). Catalysed by imidazole glycerol-phosphate synthase subunit HisF: hisF (V22_31500); imidazole glycerol-phosphate synthase subunit HisH: hisH1 (V22_25950).
6) D-erythro-1-(Imidazol-4-yl)glycerol 3-phosphate <=> 3-(Imidazol-4-yl)-2-oxopropyl phosphate. D-erythro-1-(Imidazol-4-yl)glycerol 3-phosphate <=> 3-(Imidazol-4-yl)-2-oxopropyl phosphate + H2O (R03457, EC 4.2.1.19). Catalysed by imidazoleglycerol-phosphate dehydratase: hisB (V22_34010).
7) 3-(Imidazol-4-yl)-2-oxopropyl phosphate <=> L-Histidinol phosphate. L-Histidinol phosphate + 2-Oxoglutarate <=> 3-(Imidazol-4-yl)-2-oxopropyl phosphate + L-Glutamate (R03243, EC 2.6.1.9). Catalysed by histidinol-phosphate aminotransferase: hisC (V22_34020).
8) L-Histidinol phosphate <=> L-Histidinol. L-Histidinol phosphate + H2O <=> L-Histidinol + Orthophosphate (R03013, EC 3.1.3.15). Catalysed by histidinol-phosphatase: hisN (V22_22840).
9) L-Histidinol <=> L-Histidinal. L-Histidinol + NAD+ <=> L-Histidinal + NADH + H+ (R03012, EC 1.1.1.23). Catalysed by histidinol dehydrogenase: hisD (V22_31940).
10) L-Histidinal <=> L-Histidine. L-Histidinal + H2O + NAD+ <=> L-Histidine + NADH + H+ (R01163, EC 1.1.1.23). Catalysed by histidinol dehydrogenase: hisD.

## Heme biosynthesis, plants and bacteria, glutamate => heme (module M00121, partly present)
1) L-Glutamate <=> L-Glutamyl-tRNA(Glu). tRNA(Glu) + L-Glutamate + ATP <=> L-Glutamyl-tRNA(Glu) + Diphosphate + AMP (R05578, EC 6.1.1.17). Catalysed by glutamyl-tRNA synthetase: gltX (V22_33510).
2) L-Glutamyl-tRNA(Glu) <=> (S)-4-Amino-5-oxopentanoate. L-Glutamyl-tRNA(Glu) + NADPH + H+ <=> (S)-4-Amino-5-oxopentanoate + tRNA(Glu) + NADP+ (R04109, EC 1.2.1.70). Catalysed by glutamyl-tRNA reductase: hemA (V22_22330).
3) (S)-4-Amino-5-oxopentanoate <=> 5-Aminolevulinate. 5-Aminolevulinate <=> (S)-4-Amino-5-oxopentanoate (R02272, EC 5.4.3.8). Catalysed by glutamate-1-semialdehyde 2,1-aminomutase: hemL (V22_17490).
4) 5-Aminolevulinate <=> Porphobilinogen. 2 5-Aminolevulinate <=> Porphobilinogen + 2 H2O (R00036, EC 4.2.1.24). Catalysed by porphobilinogen synthase: hemB (V22_03860).
5) Porphobilinogen <=> Hydroxymethylbilane. 4 Porphobilinogen + H2O <=> Hydroxymethylbilane + 4 Ammonia (R00084, EC 2.5.1.61). Catalysed by hydroxymethylbilane synthase: hemC (V22_33790).
6) Hydroxymethylbilane <=> Uroporphyrinogen III. Hydroxymethylbilane <=> Uroporphyrinogen III + H2O (R03165, EC 4.2.1.75). Catalysed by uroporphyrinogen-III synthase: V22_22920; uroporphyrinogen III methyltransferase / synthase: nasF (V22_20600).
7) Uroporphyrinogen III <=> Coproporphyrinogen III. Uroporphyrinogen III <=> Coproporphyrinogen III + 4 CO2 (R03197, EC 4.1.1.37). Catalysed by uroporphyrinogen decarboxylase: hemE (V22_22930).
8) Coproporphyrinogen III <=> Protoporphyrinogen IX. Reaction R03220 or R06895. No gene is listed for this step.
9) Protoporphyrinogen IX <=> Protoporphyrin. Protoporphyrinogen IX + 3 Oxygen <=> Protoporphyrin + 3 Hydrogen peroxide (R03222, EC 1.3.3.4). Catalysed by protoporphyrinogen/coproporphyrinogen III oxidase: hemY (V22_22940).
10) Protoporphyrin <=> Heme. Protoporphyrin + Fe2+ <=> Heme + 2 H+ (R00310, EC 4.98.1.1). Catalysed by protoporphyrin/coproporphyrin ferrochelatase: hemH (V22_22020).

## Riboflavin biosynthesis, plants and bacteria, GTP => riboflavin/FMN/FAD (module M00125, partly present)
1) GTP <=> 2,5-Diamino-6-(5-phospho-D-ribosylamino)pyrimidin-4(3H)-one. GTP + 4 H2O <=> Formate + 2,5-Diamino-6-(5-phospho-D-ribosylamino)pyrimidin-4(3H)-one + 2 Orthophosphate (R00425, EC 3.5.4.25). Catalysed by 3,4-dihydroxy 2-butanone 4-phosphate synthase / GTP cyclohydrolase II: ribBA (V22_26820).
2) 2,5-Diamino-6-(5-phospho-D-ribosylamino)pyrimidin-4(3H)-one <=> 5-Amino-6-(5'-phosphoribosylamino)uracil. 2,5-Diamino-6-(5-phospho-D-ribosylamino)pyrimidin-4(3H)-one + H2O <=> 5-Amino-6-(5'-phosphoribosylamino)uracil + Ammonia (R03459, EC 3.5.4.26). Catalysed by diaminohydroxyphosphoribosylaminopyrimidine deaminase / 5-amino-6-(5-phosphoribosylamino)uracil reductase: ribD (V22_32840).
3) 5-Amino-6-(5'-phosphoribosylamino)uracil <=> 5-Amino-6-(5'-phospho-D-ribitylamino)uracil. 5-Amino-6-(5'-phospho-D-ribitylamino)uracil + NADP+ <=> 5-Amino-6-(5'-phosphoribosylamino)uracil + NADPH + H+ (R03458, EC 1.1.1.193). Catalysed by diaminohydroxyphosphoribosylaminopyrimidine deaminase / 5-amino-6-(5-phosphoribosylamino)uracil reductase: ribD.
4) 5-Amino-6-(5'-phospho-D-ribitylamino)uracil <=> 5-Amino-6-(1-D-ribitylamino)uracil. Reaction R07280. No gene is listed for this step.
5) New starting compound: D-Ribulose 5-phosphate <=> L-3,4-Dihydroxybutan-2-one 4-phosphate. D-Ribulose 5-phosphate <=> L-3,4-Dihydroxybutan-2-one 4-phosphate + Formate (R07281, EC 4.1.99.12). Catalysed by 3,4-dihydroxy 2-butanone 4-phosphate synthase / GTP cyclohydrolase II: ribBA.
6) 5-Amino-6-(1-D-ribitylamino)uracil + L-3,4-Dihydroxybutan-2-one 4-phosphate <=> 6,7-Dimethyl-8-(D-ribityl)lumazine. 5-Amino-6-(1-D-ribitylamino)uracil + L-3,4-Dihydroxybutan-2-one 4-phosphate <=> 6,7-Dimethyl-8-(D-ribityl)lumazine + 2 H2O + Orthophosphate (R04457, EC 2.5.1.78). Catalysed by 6,7-dimethyl-8-ribityllumazine synthase: ribH (V22_35500).
7) 6,7-Dimethyl-8-(D-ribityl)lumazine <=> Riboflavin. 2 6,7-Dimethyl-8-(D-ribityl)lumazine <=> Riboflavin + 5-Amino-6-(1-D-ribitylamino)uracil (R00066, EC 2.5.1.9). Catalysed by riboflavin synthase: ribE (V22_10450).
8) Riboflavin <=> FMN. ATP + Riboflavin <=> ADP + FMN (R00549, EC 2.7.1.26). Catalysed by riboflavin kinase / FMN adenylyltransferase: ribF (V22_23520).
9) FMN <=> FAD. ATP + FMN <=> Diphosphate + FAD (R00161, EC 2.7.7.2). Catalysed by riboflavin kinase / FMN adenylyltransferase: ribF.

## C5 isoprenoid biosynthesis, non-mevalonate pathway (module M00096, partly present)
1) D-Glyceraldehyde 3-phosphate + Pyruvate <=> 1-Deoxy-D-xylulose 5-phosphate. Pyruvate + D-Glyceraldehyde 3-phosphate <=> 1-Deoxy-D-xylulose 5-phosphate + CO2 (R05636, EC 2.2.1.7). Catalysed by 1-deoxy-D-xylulose-5-phosphate synthase: dxs (V22_35330).
2) 1-Deoxy-D-xylulose 5-phosphate <=> 2-C-Methyl-D-erythritol 4-phosphate. 2-C-Methyl-D-erythritol 4-phosphate + NADP+ <=> 1-Deoxy-D-xylulose 5-phosphate + NADPH + H+ (R05688, EC 1.1.1.267). Catalysed by 1-deoxy-D-xylulose-5-phosphate reductoisomerase: dxr (V22_28560).
3) 2-C-Methyl-D-erythritol 4-phosphate <=> 4-(Cytidine 5'-diphospho)-2-C-methyl-D-erythritol. 2-C-Methyl-D-erythritol 4-phosphate + CTP <=> 4-(Cytidine 5'-diphospho)-2-C-methyl-D-erythritol + Diphosphate (R05633, EC 2.7.7.60). Catalysed by 2-C-methyl-D-erythritol 4-phosphate cytidylyltransferase: ispD (V22_23250).
4) 4-(Cytidine 5'-diphospho)-2-C-methyl-D-erythritol <=> 2-Phospho-4-(cytidine 5'-diphospho)-2-C-methyl-D-erythritol. 4-(Cytidine 5'-diphospho)-2-C-methyl-D-erythritol + ATP <=> 2-Phospho-4-(cytidine 5'-diphospho)-2-C-methyl-D-erythritol + ADP (R05634, EC 2.7.1.148). Catalysed by 4-diphosphocytidyl-2-C-methyl-D-erythritol kinase: ispE (V22_22800).
5) 2-Phospho-4-(cytidine 5'-diphospho)-2-C-methyl-D-erythritol <=> 2-C-Methyl-D-erythritol 2,4-cyclodiphosphate. 2-Phospho-4-(cytidine 5'-diphospho)-2-C-methyl-D-erythritol <=> 2-C-Methyl-D-erythritol 2,4-cyclodiphosphate + CMP (R05637, EC 4.6.1.12). Catalysed by 2-C-methyl-D-erythritol 2,4-cyclodiphosphate synthase: ispF (V22_05970).
6) 2-C-Methyl-D-erythritol 2,4-cyclodiphosphate <=> 1-Hydroxy-2-methyl-2-butenyl 4-diphosphate. 2-C-Methyl-D-erythritol 2,4-cyclodiphosphate + 2 Reduced ferredoxin <=> 1-Hydroxy-2-methyl-2-butenyl 4-diphosphate + H2O + 2 Oxidized ferredoxin (R08689, EC 1.17.7.1). Catalysed by (E)-4-hydroxy-3-methylbut-2-enyl-diphosphate synthase: ispG (V22_02270). Alternatively: 1-Hydroxy-2-methyl-2-butenyl 4-diphosphate + H2O + Oxidized flavodoxin <=> 2-C-Methyl-D-erythritol 2,4-cyclodiphosphate + Reduced flavodoxin (R10859, EC 1.17.7.3). Catalysed by (E)-4-hydroxy-3-methylbut-2-enyl-diphosphate synthase: ispG.
7) 1-Hydroxy-2-methyl-2-butenyl 4-diphosphate <=> Isopentenyl diphosphate. 1-Hydroxy-2-methyl-2-butenyl 4-diphosphate + 2 Reduced ferredoxin + 2 H+ <=> Isopentenyl diphosphate + 2 Oxidized ferredoxin + H2O (R05884, EC 1.17.7.4). Catalysed by 4-hydroxy-3-methylbut-2-en-1-yl diphosphate reductase: rpsA_1 (V22_17180), ispH (V22_36240).
8) Isopentenyl diphosphate <=> Dimethylallyl diphosphate. Reaction R01123. No gene is listed for this step.

## Shikimate pathway, phosphoenolpyruvate + erythrose-4P => chorismate (module M00022, partly present)
1) Phosphoenolpyruvate + D-Erythrose 4-phosphate <=> 2-Dehydro-3-deoxy-D-arabino-heptonate 7-phosphate. Phosphoenolpyruvate + D-Erythrose 4-phosphate + H2O <=> 2-Dehydro-3-deoxy-D-arabino-heptonate 7-phosphate + Orthophosphate (R01826, EC 2.5.1.54). Catalysed by 3-deoxy-7-phosphoheptulonate synthase: aroF_1 (V22_09120); 3-deoxy-7-phosphoheptulonate synthase: aroF_2 (V22_42170).
2) 2-Dehydro-3-deoxy-D-arabino-heptonate 7-phosphate <=> 3-Dehydroquinate. 2-Dehydro-3-deoxy-D-arabino-heptonate 7-phosphate <=> 3-Dehydroquinate + Orthophosphate (R03083, EC 4.2.3.4). Catalysed by 3-dehydroquinate synthase: aroB_1 (V22_02740), aroB_2 (V22_21070).
3) 3-Dehydroquinate <=> 3-Dehydroshikimate. Reaction R03084. No gene is listed for this step.
4) 3-Dehydroshikimate <=> Shikimate. Reaction R02413. No gene is listed for this step.
5) Shikimate <=> Shikimate 3-phosphate. ATP + Shikimate <=> ADP + Shikimate 3-phosphate (R02412, EC 2.7.1.71). Catalysed by shikimate kinase: aroK_1 (V22_00160), aroK_2 (V22_25680).
6) Shikimate 3-phosphate <=> 5-O-(1-Carboxyvinyl)-3-phosphoshikimate. Phosphoenolpyruvate + Shikimate 3-phosphate <=> Orthophosphate + 5-O-(1-Carboxyvinyl)-3-phosphoshikimate (R03460, EC 2.5.1.19). Catalysed by 3-phosphoshikimate 1-carboxyvinyltransferase: aroA (V22_41800).
7) 5-O-(1-Carboxyvinyl)-3-phosphoshikimate <=> Chorismate. 5-O-(1-Carboxyvinyl)-3-phosphoshikimate <=> Chorismate + Orthophosphate (R01714, EC 4.2.3.5). Catalysed by chorismate synthase: aroC (V22_15420).

## Threonine biosynthesis, aspartate => homoserine => threonine (module M00018, partly present)
1) L-Aspartate <=> 4-Phospho-L-aspartate. Reaction R00480 (lysC), as in step 1 of module M00527.
2) 4-Phospho-L-aspartate <=> L-Aspartate 4-semialdehyde. Reaction R02291 (asd), as in step 2 of module M00527.
3) L-Aspartate 4-semialdehyde <=> L-Homoserine. L-Homoserine + NAD+ <=> L-Aspartate 4-semialdehyde + NADH + H+ (R01773, EC 1.1.1.3). Catalysed by homoserine dehydrogenase: hom (V22_38140). Alternatively: L-Homoserine + NADP+ <=> L-Aspartate 4-semialdehyde + NADPH + H+ (R01775, EC 1.1.1.3). Catalysed by homoserine dehydrogenase: hom.
4) L-Homoserine <=> O-Phospho-L-homoserine. Reaction R01771. No gene is listed for this step.
5) O-Phospho-L-homoserine <=> L-Threonine. O-Phospho-L-homoserine + H2O <=> L-Threonine + Orthophosphate (R01466, EC 4.2.3.1). Catalysed by threonine synthase: thrC (V22_07570).

## Glyoxylate cycle (module M00012, partly present)
1) Acetyl-CoA + Oxaloacetate <=> Citrate. Citrate + CoA <=> Acetyl-CoA + H2O + Oxaloacetate (R00351, EC 2.3.3.1, 2.3.3.5). Catalysed by citrate synthase: citZ (V22_13750), prpC2 (V22_17140).
2) Citrate <=> cis-Aconitate. Citrate <=> cis-Aconitate + H2O (R01325, EC 4.2.1.3). Catalysed by aconitate hydratase: acn (V22_27090).
3) cis-Aconitate <=> Isocitrate. Isocitrate <=> cis-Aconitate + H2O (R01900, EC 4.2.1.3). Catalysed by aconitate hydratase: acn.
4) Isocitrate <=> Glyoxylate. Reaction R00479. No gene is listed for this step.
5) Acetyl-CoA + Glyoxylate => (S)-Malate. Reaction R00472 or R00473 then R10612. No gene is listed for this step.
6) (S)-Malate <=> Oxaloacetate. (S)-Malate + NAD+ <=> Oxaloacetate + NADH + H+ (R00342, EC 1.1.1.37). Catalysed by malate dehydrogenase: mdh (V22_30920).

## Trehalose biosynthesis, D-glucose-1P => trehalose (module M00565, partly present)
1) D-Glucose 1-phosphate <=> ADP-glucose. ATP + D-Glucose 1-phosphate <=> Diphosphate + ADP-glucose (R00948, EC 2.7.7.27). Catalysed by glucose-1-phosphate adenylyltransferase: glgC_1 (V22_17630), glgC_2 (V22_19030).
2) ADP-glucose <=> Amylose. ADP-glucose + Amylose <=> ADP + Amylose (R02421, EC 2.4.1.21). Catalysed by starch synthase: glgA_1 (V22_04400).
3) Amylose <=> Starch (R02110, EC 2.4.1.18). Catalysed by 1,4-alpha-glucan branching enzyme: glgB (V22_32570).
4) Starch <=> Maltodextrin. Starch + n H2O <=> (n+1) Maltodextrin (R11261, EC 3.2.1.68). Catalysed by isoamylase: glgX (V22_06420).
5) Maltodextrin <=> 1-alpha-D-[(1->4)-alpha-D-Glucosyl](n-1)-alpha-D-glucopyranoside. Reaction R01824. No gene is listed for this step.
6) 1-alpha-D-[(1->4)-alpha-D-Glucosyl](n-1)-alpha-D-glucopyranoside <=> alpha,alpha-Trehalose. Reaction R11256. No gene is listed for this step.

## Phenylalanine biosynthesis, chorismate => phenylpyruvate => phenylalanine (module M00024, partly present)
1) Chorismate <=> Prephenate (R01715, EC 5.4.99.5). Catalysed by chorismate mutase: aroH (V22_16220); chorismate mutase / prephenate dehydratase: pheA (V22_32160).
2) Prephenate <=> Phenylpyruvate. Prephenate <=> Phenylpyruvate + H2O + CO2 (R01373, EC 4.2.1.51). Catalysed by chorismate mutase / prephenate dehydratase: pheA.
3) Phenylpyruvate <=> L-Phenylalanine. L-Phenylalanine + 2-Oxoglutarate <=> Phenylpyruvate + L-Glutamate (R00694, EC 2.6.1.1, 2.6.1.9). Catalysed by aspartate aminotransferase: V22_09660, V22_15450; histidinol-phosphate aminotransferase: hisC.

## C10-C20 isoprenoid biosynthesis, bacteria (module M00364, partly present)
1) Dimethylallyl diphosphate + Isopentenyl diphosphate <=> Geranyl diphosphate. Dimethylallyl diphosphate + Isopentenyl diphosphate <=> Diphosphate + Geranyl diphosphate (R01658, EC 2.5.1.1). Catalysed by geranylgeranyl diphosphate synthase, type II: V22_35320.
2) Geranyl diphosphate + Isopentenyl diphosphate <=> trans,trans-Farnesyl diphosphate. Geranyl diphosphate + Isopentenyl diphosphate <=> Diphosphate + trans,trans-Farnesyl diphosphate (R02003, EC 2.5.1.10). Catalysed by geranylgeranyl diphosphate synthase, type II: V22_35320.
3) trans,trans-Farnesyl diphosphate + Isopentenyl diphosphate <=> Geranylgeranyl diphosphate. trans,trans-Farnesyl diphosphate + Isopentenyl diphosphate <=> Diphosphate + Geranylgeranyl diphosphate (R02061, EC 2.5.1.29). Catalysed by geranylgeranyl diphosphate synthase, type II: V22_35320.

## Further reactions
* 3-Oxo-OPC8-CoA <=> OPC6-CoA. OPC6-CoA + Acetyl-CoA <=> CoA + 3-Oxo-OPC8-CoA (R07891, EC 2.3.1.16). Catalysed by acetyl-CoA acyltransferase: fadI (V22_22440).
* 3-Oxo-OPC6-CoA <=> OPC4-CoA. OPC4-CoA + Acetyl-CoA <=> CoA + 3-Oxo-OPC6-CoA (R07895, EC 2.3.1.16). Catalysed by acetyl-CoA acyltransferase: fadI.
* 3-Oxo-OPC4-CoA <=> (+)-7-Isojasmonic acid CoA. (+)-7-Isojasmonic acid CoA + Acetyl-CoA <=> CoA + 3-Oxo-OPC4-CoA (R07899, EC 2.3.1.16). Catalysed by acetyl-CoA acyltransferase: fadI.
* Acetyl-CoA <=> Acetoacetyl-CoA. 2 Acetyl-CoA <=> CoA + Acetoacetyl-CoA (R00238, EC 2.3.1.16, 2.3.1.9). Catalysed by acetyl-CoA C-acetyltransferase: fadI.
* trans-Anhydromevalonate 5-phosphate <=> Isopentenyl phosphate. trans-Anhydromevalonate 5-phosphate <=> Isopentenyl phosphate + CO2 (R12895, EC 4.1.1.126). Catalysed by flavin prenyltransferase: V22_03820.
* Glyoxylate + L-Glutamate <=> 2-Oxoglutarate + Glycine. Glycine + 2-Oxoglutarate <=> Glyoxylate + L-Glutamate (R00372, EC 2.6.1.-). Catalysed by 2-aminoadipate transaminase: lysN (V22_00810).
* Glycine <=> L-Serine. 5,10-Methylenetetrahydrofolate + Glycine + H2O <=> Tetrahydrofolate + L-Serine (R00945, EC 2.1.2.1). Catalysed by glycine hydroxymethyltransferase: glyA (V22_32920).
* Hydroxypyruvate <=> D-Glycerate. D-Glycerate + NAD+ <=> Hydroxypyruvate + NADH + H+ (R01388, EC 1.1.1.26). Catalysed by glyoxylate reductase: ghrB (V22_26300).
* Glycine <=> Ammonia. Glycine + Tetrahydrofolate + NAD+ <=> 5,10-Methylenetetrahydrofolate + Ammonia + CO2 + NADH + H+ (R01221, EC 1.4.1.27). Catalysed by glycine cleavage system P protein (glycine dehydrogenase) subunit 1: gcvPA (V22_26910); glycine cleavage system P protein (glycine dehydrogenase) subunit 2: gcvPB (V22_26900); dihydrolipoyl dehydrogenase: lpdA (V22_15610), lpd3 (V22_38220); glycine cleavage system T protein (aminomethyltransferase): gcvT (V22_29520); glycine cleavage system H protein: gcvH_1 (V22_12570), gcvH_2 (V22_26920).
* Demethylmenaquinol <=> Menaquinol. Demethylmenaquinol + S-Adenosyl-L-methionine <=> Menaquinol + S-Adenosyl-L-homocysteine (R09736, EC 2.1.1.163). Catalysed by demethylmenaquinone methyltransferase / 2-methoxy-6-polyprenyl-1,4-benzoquinol methylase: ubiE_1 (V22_03810).
* 4-Hydroxybenzoate + all-trans-Polyprenyl diphosphate <=> 4-Hydroxy-3-polyprenylbenzoate. all-trans-Polyprenyl diphosphate + 4-Hydroxybenzoate <=> 4-Hydroxy-3-polyprenylbenzoate + Diphosphate (R05000, EC 2.5.1.39). Catalysed by 4-hydroxybenzoate polyprenyltransferase: V22_29790.
* 4-Hydroxy-3-polyprenylbenzoate <=> 2-Polyprenylphenol. 2-Polyprenylphenol + CO2 <=> 4-Hydroxy-3-polyprenylbenzoate (R04985, EC 4.1.1.98). Catalysed by 4-hydroxy-3-polyprenylbenzoate decarboxylase: V22_31240; flavin prenyltransferase: V22_03820.
* 2-Methoxy-6-all-trans-polyprenyl-1,4-benzoquinol <=> 5-Methoxy-2-methyl-3-(all-trans-polyprenyl)benzene-1,4-diol. S-Adenosyl-L-methionine + 2-Methoxy-6-all-trans-polyprenyl-1,4-benzoquinol <=> S-Adenosyl-L-homocysteine + 5-Methoxy-2-methyl-3-(all-trans-polyprenyl)benzene-1,4-diol (R09737, EC 2.1.1.201). Catalysed by demethylmenaquinone methyltransferase / 2-methoxy-6-polyprenyl-1,4-benzoquinol methylase: ubiE_1.
* D-Fructose 6-phosphate <=> D-Mannose 6-phosphate. D-Mannose 6-phosphate <=> D-Fructose 6-phosphate (R00772, EC 5.3.1.8). Catalysed by mannose-6-phosphate isomerase: gmuF (V22_32010).
* D-Mannose 6-phosphate <=> D-Mannose 1-phosphate (R01818, EC 5.4.2.8). Catalysed by phosphomannomutase: glmM (V22_01570).
* D-Mannose 1-phosphate <=> GDP-mannose. GTP + D-Mannose 1-phosphate <=> Diphosphate + GDP-mannose (R00885, EC 2.7.7.13). Catalysed by mannose-1-phosphate guanylyltransferase: manC (V22_02220).
* Isopenicillin N <=> Penicillin N (R04147, EC 5.1.1.17). Catalysed by isopenicillin-N epimerase: cefD (V22_06160).
* Uroporphyrinogen III <=> Precorrin 2. 2 S-Adenosyl-L-methionine + Uroporphyrinogen III <=> 2 S-Adenosyl-L-homocysteine + Precorrin 2 (R03194, EC 2.1.1.107). Catalysed by uroporphyrinogen III methyltransferase / synthase: nasF.
* Anthraniloyl-CoA <=> 2-Methylquinolin-4-ol. Anthraniloyl-CoA + 2 Malonyl-CoA <=> 2-Methylquinolin-4-ol + 3 CO2 + 3 CoA (R12049, EC 2.3.1.-). Catalysed by acyl carrier protein: acpP_2 (V22_20280), acpP_3 (V22_34630), V22_37500.
* Indoleglycerol phosphate <=> Indole. Indoleglycerol phosphate <=> Indole + D-Glyceraldehyde 3-phosphate (R02340, EC 4.2.1.20). Catalysed by tryptophan synthase alpha chain: trpA; tryptophan synthase beta chain: trpB.
* L-Methionine <=> S-Adenosyl-L-methionine. Orthophosphate + Diphosphate + S-Adenosyl-L-methionine <=> ATP + L-Methionine + H2O (R00177, EC 2.5.1.6). Catalysed by S-adenosylmethionine synthetase: metK (V22_32330).
* L-Arogenate <=> L-Tyrosine. L-Arogenate + NAD+ <=> L-Tyrosine + CO2 + NADH + H+ (R00732, EC 1.3.1.43). Catalysed by cyclohexadieny/prephenate dehydrogenase: V22_26400.
* Fe-coproporphyrin III <=> Heme. Fe-coproporphyrin III + 2 Hydrogen peroxide <=> Heme + 2 CO2 + 4 H2O (R11522, EC 1.3.98.5). Catalysed by hydrogen peroxide-dependent heme synthase: V22_23620.
* L-Arogenate <=> L-Phenylalanine. L-Arogenate <=> L-Phenylalanine + H2O + CO2 (R00691, EC 4.2.1.51). Catalysed by chorismate mutase / prephenate dehydratase: pheA.
